Aminosugar metabolism in Lactobacillus rhamnosus LMS2 1
Subsystem of AGORA2 Lactobacillus rhamnosus LMS2 1, a genome-scale metabolic model of Lactobacillus rhamnosus LMS2 1, version 2.01. It holds 11 reactions and 11 genes.
Reactions are grouped by the subsystem they have in other AGORA2 strains.

reaction | equation | compartment | EC | gene rule | PMID
N-Acetylglucosamine-6-Phosphate Deacetylase | N-acetyl-D-glucosamine 6-phosphate(2-) + Water => Acetate + D-Glucosamine 6-phosphate | cytoplasm | 3.5.1.25 | 525361.3.peg.1785 or 525361.3.peg.799 | -
Glucosamine-6-Phosphate Deaminase | D-Glucosamine 6-phosphate + Water => D-Fructose 6-phosphate + Ammonium | cytoplasm | 3.5.99.6 | 525361.3.peg.1698 | -
Glutamine-Fructose-6-Phosphate Transaminase | D-Fructose 6-phosphate + L-glutamine => D-Glucosamine 6-phosphate + L-glutamate | cytoplasm | 2.6.1.16 | 525361.3.944.peg | -
UDP-N-Acetylglucosamine Diphosphorylase | N-Acetyl-D-glucosamine 1-phosphate + proton + UTP => Diphosphate + UDP-N-acetyl-alpha-D-glucosamine(2-) | cytoplasm | 2.7.7.23 | 525361.3.1277_5_4.peg | -
UDP-N-acetylglucosamine 2-epimerase | UDP-N-acetyl-alpha-D-glucosamine(2-) <=> UDP-N-acetyl-D-mannosamine | cytoplasm | 5.1.3.14 | 525361.3.peg.2449 | -
beta-1,4-N-acetylmannosaminyltransferase | UDP-N-acetyl-D-mannosamine + Undecaprenyl diphospho N-acetyl-glucosamine <=> N-Acetyl-beta-D-mannosaminyl-1,4-N-acetyl-D- glucosaminyldiphosphoundecaprenol + proton + UDP | cytoplasm | 2.4.1.187 | - | -
UDP-N-acetyl-D-glucosamine 2-epimerase (Hydrolysis) | Water + UDP-N-acetyl-alpha-D-glucosamine(2-) <=> N-acetyl-D-mannosamine + proton + UDP | cytoplasm | 3.2.1.183, 5.1.3.14, 5.1.3.7 | 525361.3.peg.2449 | -
N-Acetyl-D-Mannosamine Kinase | N-acetyl-D-mannosamine + ATP => N-acetyl-D-mannosamine 6-phosphate(2-) + ADP + proton | cytoplasm | 2.7.1.60 | 525361.3.peg.1581 | -
UDP-N-Acetylglucosamine 4-Epimerase | UDP-N-acetyl-alpha-D-glucosamine(2-) <=> UDP-N-acetyl-D-galactosamine(2-) | cytoplasm | 5.1.3.7 | 525361.3.peg.2170 or 525361.3.peg.2444 | -
UDP-N-acetylglucosamine 1-carboxyvinyltransferase (EC 2.5.1.7) | Phosphoenolpyruvate + UDP-N-acetyl-alpha-D-glucosamine(2-) <=> hydrogenphosphate + UDP-N-acetyl-3-O-(1-carboxyvinyl)-D-glucosamine | cytoplasm | 2.5.1.7 | 525361.3.peg.1320 | -
UDPgalactopyranose mutase | UDP-D-galactose(2-) => UDP-D-galacto-1,4-furanose | cytoplasm | 5.4.99.9 | 525361.3.peg.2413 | -